LF82 (PaulineGHG/aucomana): Reactions with no subsystem (part 2 of 5)
Organism: an organism or community that the file does not name
833 reactions and 845 genes.

160. glutathione synthetase (RXN-20407)
   ATP + glycine + γ-L-glutamyl-D-alanine => norophthalmate + ADP + phosphate + H+  (cytosol)
   Genes: LF82_0931

161. Peptidase T (3.4.11.4-RXN)
   a tripeptide + H2O => a proteinogenic amino acid + a dipeptide  (cytosol)
   Genes: LF82_1618

162. 3.4.21.92-RXN (3.4.11.6-RXN)
   a peptide with an N-terminal L-arginine + H2O => L-arginine + a peptide  (cytosol)
   Genes: LF82_1612

163. Xaa-Pro aminopeptidase (3.4.11.9-RXN)
   a peptide with an N-terminal Xaa-L-proline + H2O => a proteinogenic amino acid + a peptide with an N-terminal L-proline + H+  (cytosol)
   Genes: LF82_1616

164. Peptidase E (3.4.13.21-RXN)
   a dipetide with an N-terminal L-aspartate + H2O => L-aspartate + a proteinogenic amino acid  (cytosol)
   Genes: LF82_1614

165. L-Aspartate racemase (ASPARTATE-RACEMASE-RXN)
   L-aspartate => D-aspartate  (cytosol)
   Genes: LF82_3162

166. Xaa-Pro dipeptidase (3.4.13.9-RXN)
   a dipeptide with a C-terminal L-proline + H2O => a proteinogenic amino acid + L-proline  (cytosol)
   Genes: LF82_1617

167. Peptidyl-dipeptidase dcp (3.4.15.5-RXN)
   a peptidyl-dipeptidase Dcp substrate + H2O => a peptide + a dipeptide  (cytosol)
   Genes: (LF82_0445) or (LF82_1722)

168. Muramoyltetrapeptide carboxypeptidase (3.4.17.13-RXN)
   N-acetyl-D-glucosaminyl-N-acetylmuramoyl-L-alanyl-D-glutamyl-6-carboxy-L-lysyl-D-alanine + H2O => N-acetyl-D-glucosaminyl-N-acetylmuramoyl-L-alanyl-D-glutamyl-6-carboxy-L-lysine + D-alanine  (cytosol)
   Genes: LF82_1171

169. RXN-19249
   Nα,Nε-diacetyl-lysyl-D-alanyl-D-alanine + H2O <=> Nα,Nε-diacetyl-lysyl-D-alanine + D-alanine  (cytosol)
   Genes: (LF82_0431) or (LF82_0429) or (LF82_0432) or (LF82_0430)

170. RXN-19253
   L-alanyl-γ-D-glutamyl-L-lysyl-D-alanyl-D-alanine + H2O <=> L-alanyl-γ-D-glutamyl-L-lysyl-D-alanine + D-alanine  (cytosol)
   Genes: (LF82_0431) or (LF82_0429) or (LF82_0432) or (LF82_0430)

171. RXN-19256
   N-acetyl-muramoyl-(L-alanyl-γ-D-glutamyl-L-lysyl-D-alanyl-D-alanine) + H2O <=> N-acetyl-muramoyl-(L-alanyl-γ-D-glutamyl-L-lysyl-D-alanine) + D-alanine  (cytosol)
   Genes: (LF82_0431) or (LF82_0432) or (LF82_0430) or (LF82_0429)

172. Penicillin-binding protein 5 (3.4.17.8-RXN)
   UDP-N-acetyl-α-D-muramoyl-L-alanyl-γ-D-glutamyl-meso-2,6-diaminopimeloyl-D-alanyl-D-alanine + H2O => UDP-N-acetylmuramoyl-L-alanyl-γ-D-glutamyl-meso-2,6-diaminopimeloyl-D-alanine + D-alanine  (cytosol)
   Genes: (LF82_0431) or (LF82_0429) or (LF82_0432) or (LF82_0430)

173. RXN0-2061
   UDP-N-acetylmuramoyl-L-alanyl-γ-D-glutamyl-meso-2,6-diaminopimeloyl-D-alanine + H2O => UDP-N-acetyl-α-D-muramoyl-L-alanyl-γ-D-glutamyl-meso-2,6-diaminopimelate + D-alanine  (cytosol)
   Genes: LF82_1171

174. beta-aspartyl dipeptidase (3.4.19.5-RXN)
   a [peptide] with N-terminal β aspartate + H2O => L-aspartate + a peptide  (cytosol)
   Genes: LF82_1082

175. rhomboid protease (3.4.21.105-RXN)
   H2O + type-1 transmembrane proteins => cleaved type-1 transmembrane proteins  (cytosol)
   Genes: LF82_0869

176. IgA protease (3.4.21.72-RXN)
   an immunoglobulin A + H2O => fragments of immunoglobulin A  (cytosol)
   Genes: LF82_3036

177. LexA repressor (3.4.21.88-RXN)
   H2O + repressor LexA => cleaved repressor LexA  (cytosol)
   Genes: LF82_1193

178. Signal peptidase I (3.4.21.89-RXN)
   a peptide with a leader sequence + H2O => a peptide + a leader sequence  (cytosol)
   Genes: LF82_1177

179. prepilin peptidase (3.4.23.43-RXN)
   a type IV prepilin + H2O => a [protein] C-terminal glycine + an N-terminal L-phenylalanyl-[type IV prepilin]  (cytosol)
   Genes: LF82_1708

180. O-sialoglycoprotein endopeptidase (3.4.24.57-RXN)
   a O-sialoglycoprotein + H2O => 2 a peptide + 2 H+  (cytosol)
   Genes: (LF82_3224) or (LF82_2920)

181. MPP (3.4.24.64-RXN)
   a mitochondrial preprotein including a mitochondrial targeting sequence + H2O => an MPP-processed mitochondrial protein + a peptide  (cytosol)
   Genes: LF82_3325

182. Peptide deformylase (3.5.1.27-RXN)
   H2O + an N-formyl-L-methionylaminoacyl-tRNA => a L-methionylaminoacyl-tRNA + formate + H+  (cytosol)
   Genes: LF82_0460

183. Peptide deformylase (3.5.1.88-RXN)
   a [protein] N-terminal-formyl-L-methionine + H2O => an N-terminal L-methionyl-[protein] + formate  (cytosol)
   Genes: LF82_0460

184. P1,P4-Bis(5'-nucleosyl)-tetraphosphate nucleotidohydrolase (3.6.1.17-RXN)
   P1,P4-bis(5'-guanosyl) tetraphosphate + H2O => GTP + GMP + 2 H+  (cytosol)
   Genes: LF82_0995

185. GMP reductase (GMP-REDUCT-RXN)
   GMP + NADPH + 2 H+ => NADP+ + IMP + ammonium  (cytosol)
   Genes: LF82_0955

186. bis(5'-nucleosyl)-tetraphosphatase, symmetrical (3.6.1.41-RXN)
   H2O + P1,P4-bis(5'-adenosyl) tetraphosphate => 2 H+ + 2 ADP  (cytosol)
   Genes: (LF82_0097) or (LF82_0099)

187. ATP phosphohydrolase (phospholipid-flipping) (3.6.3.1-RXN)
   a phospholipid [extracellular] + ATP [cytosol] + H2O [cytosol] => a phospholipid [cytosol] + ADP [cytosol] + phosphate [cytosol] + H+ [cytosol]
   Genes: LF82_1343

188. Potassium ABC transporter (3.6.3.10-RXN)
   ATP [cytosol] + H2O [cytosol] + H+ [cytosol] + K+ [extracellular] => ADP [cytosol] + phosphate [cytosol] + H+ [cytosol] + K+ [cytosol]
   Genes: (LF82_1146) or (LF82_1145)

189. oligopeptide ABC transporter (3.6.3.23-RXN)
   an oligopeptide [extracellular] + H2O [cytosol] + ATP [cytosol] => an oligopeptide [cytosol] + phosphate [cytosol] + ADP [cytosol] + H+ [cytosol]
   Genes: LF82_653

190. Protease 2 (3.4.21.83-RXN)
   an oligopeptide + H2O => 2 a peptide  (cytosol)
   Genes: LF82_1766

191. Oligopeptidase A (3.4.24.70-RXN)
   H2O + an oligopeptide => 2 a peptide  (cytosol)
   Genes: LF82_1722

192. phosphonate transport via ABC system (3.6.3.28-RXN)
   ATP [cytosol] + phosphonate [extracellular] + H2O [cytosol] => phosphonate [cytosol] + H+ [cytosol] + ADP [cytosol] + phosphate [cytosol]
   Genes: LF82_1642

193. Lead, cadmium, zinc and mercury-transporting ATPase (3.6.3.3-RXN)
   Cd2+ [cytosol] + ATP [cytosol] + H2O [cytosol] => Cd2+ [extracellular] + ADP [cytosol] + phosphate [cytosol] + H+ [cytosol]
   Genes: LF82_3723

194. ATP phosphohydrolase (polyamine-importing) (3.6.3.31-RXN)
   a polyamine [extracellular] + H2O [cytosol] + ATP [cytosol] => a polyamine [cytosol] + phosphate [cytosol] + ADP [cytosol] + H+ [cytosol]
   Genes: LF82_1684

195. Cobalamin uptake in via ABC transport (3.6.3.33-RXN)
   a Coα-[α-(5,6-dimethylbenzimidazolyl)]-cobamide [extracellular] + H2O [cytosol] + ATP [cytosol] => a Coα-[α-(5,6-dimethylbenzimidazolyl)]-cobamide [cytosol] + phosphate [cytosol] + ADP [cytosol]
   Genes: LF82_0250

196. Puromycin efflux  via ABC system (3.6.3.44-RXN)
   ATP [cytosol] + a xenobiotic [cytosol] + H2O [cytosol] => ADP [cytosol] + phosphate [cytosol] + a xenobiotic [extracellular]
   Genes: (LF82_1286) or (LF82_1285)

197. 4-Nitrophenyl phosphate phosphohydrolase (4-NITROPHENYLPHOSPHATASE-RXN)
   4-nitrophenyl phosphate + H2O => 4-nitrophenol + phosphate + H+  (cytosol)
   Genes: LF82_1442

198. 2-dehydro-3-deoxyglucarate aldolase (4.1.2.20-RXN)
   (2S,3S)-2,3-dihydroxy-5-oxohexanedioate => pyruvate + tartronate semialdehyde  (cytosol)
   Genes: (LF82_0805) or (LF82_3041)

199. hydroxypyruvate isomerase (RXN0-305)
   hydroxypyruvate <=> tartronate semialdehyde  (cytosol)
   Genes: (LF82_3142) or (LF82_1073) or (LF82_731 and LF82_1073)

200. 1-Aminocyclopropane-1-carboxylate endolyase (deaminating) (4.1.99.4-RXN)
   H2O + 1-aminocyclopropane-1-carboxylate => ammonium + 2-oxobutanoate  (cytosol)
   Genes: LF82_0454

201. diaminopropionate ammonia-lyase (4.3.1.15-RXN)
   2,3-diaminopropanoate + H2O => 2 ammonium + pyruvate  (cytosol)
   Genes: LF82_3166

202. N-acyl-D-glucosamine-6-phosphate 2-epimerase (5.1.3.9-RXN)
   an N-acyl-D-glucosamine 6-phosphate <=> an N-acyl-α-D-mannosamine 6-phosphate  (cytosol)
   Genes: LF82_1448

203. N-acetylmannosamine kinase (N-ACYLMANNOSAMINE-KINASE-RXN)
   an N-acyl-D-mannosamine + ATP <=> an N-acyl-α-D-mannosamine 6-phosphate + ADP + H+  (cytosol)
   Genes: LF82_1449

204. 2-methylacyl-CoA 2-epimerase (5.1.99.4-RXN)
   a (2S)-2-methylacyl-CoA <=> a (2R)-2-methylacyl-CoA  (cytosol)
   Genes: LF82_3073

205. Thiol:disulfide interchange protein dsbG (5.3.4.1-RXN)
   a protein with incorrect disulfide bonds => a protein with correct disulfide bonds  (cytosol)
   Genes: (LF82_0521) or (LF82_0523) or (LF82_0524) or (LF82_507) or (LF82_508) or (LF82_0491)

206. 6-phospho-beta-glucosidase ascB (6-PHOSPHO-BETA-GLUCOSIDASE-RXN)
   D-cellobiose 6'-phosphate + H2O => D-glucopyranose 6-phosphate + D-glucopyranose  (cytosol)
   Genes: (LF82_0225) or (LF82_0158) or (LF82_0293) or (LF82_0226) or (LF82_253)

207. ABC-10-RXN.cp (ABC-10-RXN)
   ATP [cytosol] + iron(III)-enterobactin complex [extracellular] + H2O [cytosol] => ADP [cytosol] + phosphate [cytosol] + iron(III)-enterobactin complex [cytosol] + H+ [cytosol]
   Genes: LF82_0642

208. RXN-20025
   iron(III)-enterobactin complex + 3 H2O + H+ => iron(III)-[N-(2,3-dihydroxybenzoyl)-L-serine] complex + 2 N-(2,3-dihydroxybenzoyl)-L-serine  (cytosol)
   Genes: LF82_0646

209. RXN0-6938
   iron(III)-enterobactin complex + H2O => iron(III)-[N-(2,3-dihydroxybenzoyl)-L-serine trimer] complex + H+  (cytosol)
   Genes: LF82_0646

210. RXN-20023
   iron(III)-[N-(2,3-dihydroxybenzoyl)-L-serine trimer] complex + H2O + H+ => iron(III)-[(2,3-dihydroxybenzoylserine)2] complex + N-(2,3-dihydroxybenzoyl)-L-serine  (cytosol)
   Genes: LF82_0646

211. RXN-20024
   iron(III)-[(2,3-dihydroxybenzoylserine)2] complex + H2O + H+ => iron(III)-[N-(2,3-dihydroxybenzoyl)-L-serine] complex + N-(2,3-dihydroxybenzoyl)-L-serine  (cytosol)
   Genes: LF82_0646

212. Maltose-ABC transport (ABC-16-RXN)
   maltose [extracellular] + ATP [cytosol] + H2O [cytosol] => maltose [cytosol] + ADP [cytosol] + phosphate [cytosol] + H+ [cytosol]
   Genes: LF82_1261

213. ABC-2-RXN
   H2O [cytosol] + ATP [cytosol] + L-arabinose [extracellular] => phosphate [cytosol] + ADP [cytosol] + H+ [cytosol] + L-arabinose [cytosol]
   Genes: (LF82_0112) or (LF82_1338) or (LF82_0110) or (LF82_0111) or (LF82_1815)

214. Nickel-ABC transport (ABC-20-RXN)
   H2O [cytosol] + Ni2+ [extracellular] + ATP [cytosol] => Ni2+ [cytosol] + ADP [cytosol] + phosphate [cytosol] + H+ [cytosol]
   Genes: (LF82_1489) or (LF82_1490) or (LF82_1492) or (LF82_1491) or (LF82_1488)

215. ABC-23-RXN.cp (ABC-23-RXN)
   ATP [cytosol] + an alkylphosphonate [extracellular] + H2O [cytosol] => ADP [cytosol] + phosphate [cytosol] + an alkylphosphonate [cytosol] + H+ [cytosol]
   Genes: LF82_1642

216. Spermidine-ABC transport (ABC-24-RXN)
   ATP [cytosol] + spermidine [extracellular] + H2O [cytosol] => ADP [cytosol] + phosphate [cytosol] + spermidine [cytosol] + H+ [cytosol]
   Genes: LF82_1684

217. gamma-L-Glutamyl-L-cysteinyl-glycine:spermidine amidase (GSPAMID-RXN)
   glutathionylspermidine + H2O <=> glutathione + spermidine  (cytosol)
   Genes: LF82_0937

218. GST-RXN
   1-chloro-2,4-dinitrobenzene + glutathione => H+ + 2,4-dinitrophenyl-S-glutathione + chloride  (cytosol)
   Genes: LF82_0952

219. Gamma-glutamyltranspeptidase (RXN-18092)
   glutathione + glycyl-glycine => γ-L-glutamyl-glycylglycine + L-cysteinylglycine  (cytosol)
   Genes: LF82_0824

220. RXN-19629
   2 glutathione + S-sulfo-L-cysteine => glutathione disulfide + L-cysteine + sulfite + H+  (cytosol)
   Genes: (LF82_0926) or (LF82_0522)

221. RXN-8315
   sulfite + H+ <=> hydrogensulfite  (cytosol)

222. RXN-19922
   S-adenosyl-L-methionine + glutathione => S-methylglutathione + S-adenosyl-L-homocysteine + H+  (cytosol)
   Genes: LF82_0298

223. Arsenate reductase (RXN-21025)
   thiarsahydroxy-[arsenate reductase] + H+ + glutathione => S-glutathionyl-thiarsahydroxy-[arsenate reductase] + H2O  (cytosol)
   Genes: (LF82_0152) or (LF82_3093) or (LF82_0928)

224. Arsenate reductase (RXN-21026)
   S-glutathionyl-thiarsahydroxy-[arsenate reductase] + a glutaredoxin dithiol => S-arsorososulfanethiol-[arsenate reductase] + a [glutaredoxin]-glutathione disulfide + H2O  (cytosol)
   Genes: (LF82_0928) or (LF82_0152) or (LF82_3093)

225. Arsenate reductase (RXN-21027)
   S-arsorososulfanethiol-[arsenate reductase] + 2 H2O => an [arsenate reductase]-L-cysteine + arsenite + H+  (cytosol)
   Genes: (LF82_0928) or (LF82_0152) or (LF82_3093)

226. Arsenate reductase (RXN-21024)
   arsenate + H+ + an [arsenate reductase]-L-cysteine => thiarsahydroxy-[arsenate reductase] + H2O  (cytosol)
   Genes: (LF82_0928) or (LF82_0152) or (LF82_3093)

227. RXN-22316
   arsenite <=> arsenite2- + H+  (cytosol)

228. RXN-22317
   arsenite2- <=> arsenite3- + H+  (cytosol)

229. RXN-22064
   spermidine + 2-oxoglutarate <=> N-(3-aminopropyl)-4-aminobutanal + L-glutamate  (cytosol)
   Genes: LF82_3225

230. Aromatic-amino-acid aminotransferase (2.6.1.57-RXN)
   an aromatic amino acid + 2-oxoglutarate <=> an aromatic 2-oxo-acid + L-glutamate  (cytosol)
   Genes: LF82_2339

231. amine transaminase (DIAMTRANSAM-RXN)
   an aliphatic α,ω-diamine + 2-oxoglutarate <=> L-glutamate + Aliphatic-Omega-Amino-Aldehydes  (cytosol)
   Genes: LF82_3225

232. RXN-6341
   a (6S)-5-formyltetrahydrofolate + L-glutamate + ATP => a (6S)-5-formyltetrahydrofolate + ADP + phosphate  (cytosol)
   Genes: LF82_0723

233. tRNA-queuosine glutamyltransferase (RXN0-5422)
   queuosine at position 34 of a tRNAAsp + ATP + L-glutamate => glutamyl-queuosine at position 34 of a tRNAAsp + AMP + diphosphate + 2 H+  (cytosol)
   Genes: LF82_2473

234. ribosomal protein S6 modification protein (RXN0-6726)
   a [protein] C-terminal L-glutamate + L-glutamate + ATP => a [protein] C-terminal α-L-glutamate-α-L-glutamate + ADP + phosphate + H+  (cytosol)
   Genes: LF82_1888

235. Putrescine-ABC transport (ABC-25-RXN)
   ATP [cytosol] + putrescine [extracellular] + H2O [cytosol] => phosphate [cytosol] + H+ [cytosol] + ADP [cytosol] + putrescine [cytosol]
   Genes: (LF82_1690) or (LF82_1684)

236. Orthophosphate-ABC transport (ABC-27-RXN)
   ATP [cytosol] + phosphate [extracellular] + H2O [cytosol] => ADP [cytosol] + 2 phosphate [cytosol] + H+ [cytosol]
   Genes: LF82_1760

237. ribose ABC transporter (ABC-28-RXN)
   ATP [cytosol] + D-ribopyranose [extracellular] + H2O [cytosol] => ADP [cytosol] + phosphate [cytosol] + D-ribopyranose [cytosol] + H+ [cytosol]
   Genes: (LF82_520) or (LF82_1815)

238. RXN-14883
   aldehydo-D-ribose <=> D-ribopyranose  (cytosol)

239. Thiamin-ABC transport (ABC-32-RXN)
   ATP [cytosol] + thiamine [extracellular] + H2O [cytosol] => ADP [cytosol] + phosphate [cytosol] + thiamine [cytosol] + H+ [cytosol]
   Genes: LF82_2257

240. Thiamin:beta 2-methyl-4-aminopyrimidine-5-methenyltransferase (THIAMIN-PYRIDINYLASE-RXN)
   thiamine + pyridine => heteropyrithiamine + 5-(2-hydroxyethyl)-4-methylthiazole  (cytosol)
   Genes: LF82_2538

241. xylose ABC transporter (ABC-33-RXN)
   ATP [cytosol] + H2O [cytosol] + D-xylose [extracellular] => ADP [cytosol] + phosphate [cytosol] + H+ [cytosol] + D-xylose [cytosol]
   Genes: (LF82_1338) or (LF82_1815) or (LF82_0112) or (LF82_0110) or (LF82_0111)

242. D-Allose ABC transport (ABC-42-RXN)
   D-allose [extracellular] + ATP [cytosol] + H2O [cytosol] => D-allose [cytosol] + ADP [cytosol] + phosphate [cytosol] + H+ [cytosol]
   Genes: (LF82_0112) or (LF82_1338) or (LF82_0110) or (LF82_0111) or (LF82_1815)

243. Cob(1)alamin transport via ABC system (ABC-5-RXN)
   ATP [cytosol] + cob(I)alamin [extracellular] + H2O [cytosol] => ADP [cytosol] + phosphate [cytosol] + cob(I)alamin [cytosol] + H+ [cytosol]
   Genes: LF82_0250

244. ethanolamine utilization cobalamin adenosyltransferase (RXN-19333)
   ATP + cob(I)alamin + H2O => adenosylcobalamin + diphosphate + phosphate  (cytosol)
   Genes: LF82_0596

245. Taurine-ABC transport (ABC-64-RXN)
   taurine [extracellular] + ATP [cytosol] + H2O [cytosol] => taurine [cytosol] + ADP [cytosol] + phosphate [cytosol] + H+ [cytosol]
   Genes: (LF82_2226) or (LF82_2225)

246. Thiosulfate-ABC transport (ABC-7-RXN)
   ATP [cytosol] + thiosulfate [extracellular] + H2O [cytosol] => ADP [cytosol] + phosphate [cytosol] + thiosulfate [cytosol] + H+ [cytosol]
   Genes: LF82_0409

247. Thiosulfate sulfurtransferase glpE (RXN0-6385)
   thiosulfate + a reduced thioredoxin => an oxidized thioredoxin + sulfite + hydrogen sulfide + H+  (cytosol)
   Genes: (LF82_3588) or (LF82_0867)

248. Sulfate-ABC transport (ABC-70-RXN)
   ATP [cytosol] + sulfate [extracellular] + H2O [cytosol] => ADP [cytosol] + sulfate [cytosol] + phosphate [cytosol] + H+ [cytosol]
   Genes: LF82_0409

249. C-esterase (in animal tissues) (ACETYLESTERASE-RXN)
   H2O + an acetyl ester => an alcohol + acetate + H+  (cytosol)
   Genes: (LF82_0238) or (LF82_0044)

250. ADP-dependent medium-chain-acyl-CoA hydrolase (ACYL-COA-HYDROLASE-RXN)
   an acyl-CoA + H2O => CoA + a carboxylate + H+  (cytosol)
   Genes: (LF82_2243) or (LF82_2748) or (LF82_2608)

251. N-acylpeptide hydrolase (ACYLAMINOACYL-PEPTIDASE-RXN)
   an N-acylated peptide + H2O => an N-acylated amino acid + a peptide  (cytosol)
   Genes: LF82_2781

252. acylphosphatase (ACYLPHOSPHATASE-RXN)
   H2O + an acyl phosphate => phosphate + a carboxylate + H+  (cytosol)
   Genes: LF82_2697

253. adenylate cyclase (ADENYLATECYC-RXN)
   ATP => cyclic-AMP + diphosphate  (cytosol)
   Genes: (LF82_3216) or (LF82_0395) or (LF82_0649) or (LF82_0637)

254. Adenosine 3',5'-phosphate 5'-nucleotidohydrolase (RXN0-5038)
   cyclic-AMP + H2O => H+ + AMP  (cytosol)
   Genes: LF82_0343

255. adP compounds hydrolase nudE (ADPSUGPPHOSPHAT-RXN)
   an ADP-sugar + H2O => AMP + an α-D-aldose 1-phosphate + 2 H+  (cytosol)
   Genes: LF82_1531

256. ADH (ALCOHOL-DEHYDROG-GENERIC-RXN)
   a primary alcohol + NAD+ <=> an aldehyde + NADH + H+  (cytosol)
   Genes: LF82_0036

257. AOR (1.2.7.5-RXN)
   an aldehyde + H2O + 2 an oxidized ferredoxin [iron-sulfur] cluster => a carboxylate + 3 H+ + 2 a reduced ferredoxin [iron-sulfur] cluster  (cytosol)
   Genes: LF82_2864

258. RXN-20190
   4 a reduced ferredoxin [iron-sulfur] cluster + acetylene + 8 ATP + 8 H2O => 4 an oxidized ferredoxin [iron-sulfur] cluster + H2 + ethene + 8 ADP + 8 phosphate + 4 H+  (cytosol)
   Genes: LF82_1397

259. Ni/Fe-hydrogenase 1 B-type cytochrome subunit (RXN-16420)
   2 H2 + dioxygen => 2 H2O  (cytosol)
   Genes: LF82_1051

260. RXN-21602
   formaldehyde + H2O + 2 an oxidized ferredoxin [iron-sulfur] cluster => 2 a reduced ferredoxin [iron-sulfur] cluster + formate + 3 H+  (cytosol)
   Genes: LF82_2864

261. L-cysteine:tRNA sulfurtransferase (TRNA-S-TRANSFERASE-RXN)
   an [L-cysteine desulfurase]-S-sulfanyl-L-cysteine + a cytosine32 in tRNA + ATP + H+ + 2 a reduced ferredoxin [iron-sulfur] cluster => an [L-cysteine desulfurase]-L-cysteine + a 2-thiocytosine32 in tRNA + AMP + diphosphate + 2 an oxidized ferredoxin [iron-sulfur] cluster  (cytosol)
   Genes: LF82_2329

262. RXN-21603
   2 an oxidized ferredoxin [iron-sulfur] cluster + acetaldehyde + H2O => acetate + 3 H+ + 2 a reduced ferredoxin [iron-sulfur] cluster  (cytosol)
   Genes: LF82_2864

263. RXN-21604
   H2O + 2 an oxidized ferredoxin [iron-sulfur] cluster + crotonaldehyde => crotonate + 3 H+ + 2 a reduced ferredoxin [iron-sulfur] cluster  (cytosol)
   Genes: LF82_2864

264. RXN-21605
   1-butanal + 2 an oxidized ferredoxin [iron-sulfur] cluster + H2O => butanoate + 2 a reduced ferredoxin [iron-sulfur] cluster + 3 H+  (cytosol)
   Genes: LF82_2864

265. RXN-21606
   1-propanal + H2O + 2 an oxidized ferredoxin [iron-sulfur] cluster => 2 a reduced ferredoxin [iron-sulfur] cluster + propanoate + 3 H+  (cytosol)
   Genes: LF82_2864

266. Propionate--CoA ligase (ADP-forming) (PROPANOATECOA-LIGASE-RXN)
   propanoate + ATP + CoA <=> propanoyl-CoA + ADP + phosphate  (cytosol)
   Genes: LF82_3120

267. Acetyl-CoA:propanoate CoA-transferase (PROPIONLACT-RXN)
   propanoyl-CoA + (S)-lactate <=> propanoate + (S)-lactoyl-CoA  (cytosol)
   Genes: LF82_2872

268. RXN-21607
   glutaraldehyde + 2 an oxidized ferredoxin [iron-sulfur] cluster + H2O => glutarate semialdehyde + 2 a reduced ferredoxin [iron-sulfur] cluster + 3 H+  (cytosol)
   Genes: LF82_2864

269. alkaline phosphatase (ALKAPHOSPHA-RXN)
   a phosphate monoester + H2O => an alcohol + phosphate  (cytosol)
   Genes: (LF82_1083) or (LF82_1656)

270. Urea-1-carboxylate amidohydrolase (ALLOPHANATE-HYDROLASE-RXN)
   urea-1-carboxylate + H2O + 3 H+ => 2 ammonium + 2 CO2  (cytosol)
   Genes: (LF82_2614) or (LF82_2613)

271. Acylamide amidohydrolase AmiE (AMIDASE-RXN)
   a monocarboxylic acid amide + H2O => a monocarboxylate + ammonium  (cytosol)
   Genes: (LF82_3458) or (LF82_2506) or (LF82_3214) or (LF82_0083) or (LF82_2598) or (LF82_0937) or (LF82_2679)

272. Acylase I (AMINOACYLASE-RXN)
   an N-acylated aliphatic-L-amino acid + H2O => a carboxylate + an aliphatic L-amino acid  (cytosol)
   Genes: LF82_628

273. Peptidyl-tRNA hydrolase (AMINOCYL-TRNA-HYDROLASE-RXN)
   H2O + an N-modified aminoacyl-[tRNA] => an N-modified amino acid + H+ + an uncharged tRNA  (cytosol)
   Genes: (LF82_2489) or (LF82_1764) or (LF82_1714) or (LF82_1717)

274. ATP phosphohydrolase (protein-secreting) (ATPASE-RXN)
   ATP + H2O => ADP + phosphate + H+  (cytosol)
   Genes: LF82_1828

275. Beta-lactamase (BETA-LACTAMASE-RXN)
   H2O + a β-lactam => a substituted β-amino acid + H+  (cytosol)
   Genes: (LF82_420) or (LF82_0089) or (LF82_0085)

276. Carbonic acid hydro-lyase (CARBODEHYDRAT-RXN)
   carbonic acid <=> H2O + CO2  (cytosol)
   Genes: (LF82_0261) or (LF82_0264) or (LF82_2744)

277. B-esterase (CARBOXYLESTERASE-RXN)
   a carboxylic ester + H2O => H+ + an alcohol + a carboxylate  (cytosol)
   Genes: LF82_0238

278. CDP-diacylglycerol pyrophosphatase (CDPDIGLYPYPHOSPHA-RXN)
   a CDP-diacylglycerol + H2O => a 1,2-diacyl-sn-glycerol 3-phosphate + CMP + 2 H+  (cytosol)
   Genes: (LF82_0283) or (LF82_1925)

279. arylsulfatase A (CEREBROSIDE-SULFATASE-RXN)
   a sulfatide + H2O => a cerebroside + H+ + sulfate  (cytosol)
   Genes: LF82_002

280. Citrate lyase alpha chain (CITLY-RXN)
   citrate => oxaloacetate + acetate  (cytosol)
   Genes: (LF82_0310) or (LF82_0309) or (LF82_0308)

281. 2',3'-cyclic-nucleotide 2'-phosphodiesterase (CYCPHOSDIESTER-RXN)
   H2O + a ribonucleoside 2',3'-cyclic phosphate => a ribonucleoside 3'-phosphate + H+  (cytosol)
   Genes: (LF82_624) or (LF82_0344)

282. Uridine kinase (CYTIDINEKIN-RXN)
   cytidine + GTP => H+ + CMP + GDP  (cytosol)
   Genes: LF82_2356

283. apocytochrome c peroxidase (CYTOCHROME-C-PEROXIDASE-RXN)
   hydrogen peroxide + 2 a reduced c-type cytochrome + 2 H+ => 2 H2O + 2 an oxidized c-type cytochrome  (cytosol)
   Genes: LF82_3318

284. (2S,3R)-aldose dehydrogenase (D-THREO-ALDOSE-1-DEHYDROGENASE-RXN)
   a D-threo-aldose + NAD+ <=> a (2S,3R)-aldono-1,5-lactone + NADH + H+  (cytosol)
   Genes: LF82_052

285. D-cysteine desulfhydrase (DCYSDESULF-RXN)
   H2O + D-cysteine => ammonium + pyruvate + hydrogen sulfide  (cytosol)
   Genes: LF82_0454

286. 2,4-dienoyl-CoA reductase [NadPH] (DIENOYLCOAREDUCT-RXN)
   (2E,4Z)-deca-2,4-dienoyl-CoA + NADPH + H+ => (2E)-dec-2-enoyl-CoA + NADP+  (cytosol)
   Genes: LF82_0617

287. 5,6-Dihydrouracil:NAD+ oxidoreductase (DIHYDROURACIL-DEHYDROGENASE-NAD+-RXN)
   5,6-dihydrouracil + NAD+ <=> uracil + NADH + H+  (cytosol)
   Genes: LF82_1880

288. RXN-20707
   uracil + FMN-N5-peroxide => (Z)-3-ureidoacrylate + FMN-N5-oxide  (cytosol)
   Genes: LF82_2049

289. D-serine dehydratase (DSERDEAM-RXN)
   D-serine => pyruvate + ammonium  (cytosol)
   Genes: LF82_0525

290. endopolyphosphatase (ENDOPOLYPHOSPHATASE-RXN)
   a polyphosphate + H2O <=> an oligophosphate  (cytosol)
   Genes: LF82_2210

291. FAEES (FATTY-ACYL-ETHYL-ESTER-SYNTHASE-RXN)
   a long-chain acyl ethyl ester + H2O => a long-chain fatty acid + ethanol + H+  (cytosol)
   Genes: LF82_0238

292. N-Formyl-L-methionine amidohydrolase (FORMYLMETHIONINE-DEFORMYLASE-RXN)
   H2O + N-formyl-L-methionine => L-methionine + formate  (cytosol)
   Genes: LF82_0460

293. alpha-D-Glucose 6-phosphate ketol-isomerase (GLUCOSE-6-PHOSPHATE-1-EPIMERASE-RXN)
   α-D-glucose 6-phosphate <=> β-D-glucose 6-phosphate  (cytosol)
   Genes: LF82_1629

294. beta-phosphoglucomutase (RXN-16996)
   glucose-1,6-bisphosphate + a β-phosphoglucomutase + H+ <=> β-D-glucose 6-phosphate + a phosphorylated β-phosphoglucomutase  (cytosol)
   Genes: LF82_2777

295. beta-phosphoglucomutase (RXN-16995)
   a phosphorylated β-phosphoglucomutase + β-D-glucopyranose 1-phosphate <=> glucose-1,6-bisphosphate + a β-phosphoglucomutase + H+  (cytosol)
   Genes: LF82_2777

296. Gly-X carboxypeptidase (GLY-X-CARBOXYPEPTIDASE-RXN)
   a peptide with a penultimate glycine + H2O => a peptide with a C-terminal glycine + an amino acid  (cytosol)
   Genes: LF82_1382

297. Gamma-glutamyltranspeptidase (GAMMA-GLUTAMYLTRANSFERASE-RXN)
   an amino acid + a 5-L-glutamyl-[peptide] => an α-(5-L-glutamyl)-amino acid + a peptide + 2 H+  (cytosol)
   Genes: LF82_0824

298. Uncharacterized Nudix hydrolase ymfB (GUANOSINE-DIPHOSPHATASE-RXN)
   GDP + H2O => H+ + GMP + phosphate  (cytosol)
   Genes: LF82_1536

299. glucokinase (HEXOKINASE-RXN)
   a D-hexose + ATP => D-hexose 6-phosphate + ADP + H+  (cytosol)
   Genes: LF82_0842

300. N-Benzoylglycine amidohydrolase (HIPPURATE-HYDROLASE-RXN)
   H2O + hippurate => glycine + benzoate  (cytosol)
   Genes: LF82_628

301. Low specificity L-threonine aldolase (LTAA-RXN)
   L-allo-threonine <=> glycine + acetaldehyde  (cytosol)
   Genes: LF82_1236

302. Low specificity L-threonine aldolase (PHENYLSERINE-ALDOLASE-RXN)
   L-threo-3-phenylserine <=> glycine + benzaldehyde  (cytosol)
   Genes: LF82_1236

303. Low specificity L-threonine aldolase (RXN0-6563)
   4-hydroxy-L-threonine <=> glycine + glycolaldehyde  (cytosol)
   Genes: LF82_1236

304. L-iditol:NAD+ 2-oxidoreductase (L-IDITOL-2-DEHYDROGENASE-RXN)
   L-iditol + NAD+ <=> keto-L-sorbose + NADH + H+  (cytosol)
   Genes: (LF82_3631) or (LF82_2896) or (LF82_2898)

305. L-idonate 2-dehydrogenase (L-IDONATE-2-DEHYDROGENASE-RXN)
   NADP+ + L-idonate => 5-dehydro-D-gluconate + NADPH + H+  (cytosol)
   Genes: LF82_1089

306. RXN0-7101
   D-gluconate + NAD+ <=> 5-dehydro-D-gluconate + NADH + H+  (cytosol)
   Genes: LF82_1091

307. L(+)-tartrate dehydratase (LTARTDEHYDRA-RXN)
   L-tartrate => H2O + oxaloacetate  (cytosol)
   Genes: (LF82_2331) or (LF82_2330)

308. CPN (LYSINEARGININE-CARBOXYPEPTIDASE-RXN)
   a protein with a basic C-terminal amino-acid + H2O => a peptide + a basic amino acid  (cytosol)
   Genes: LF82_1382

309. 2-lysophosphatidylcholine acylhydrolase (LYSOPHOSPHOLIPASE-RXN)
   a 1-acyl-sn-glycero-3-phosphocholine + H2O => H+ + a carboxylate + sn-glycero-3-phosphocholine  (cytosol)
   Genes: LF82_1670

310. Mannose-1-phosphate guanylyltransferase [GDP] (MANNPGUANYLTRANGDP-RXN)
   GDP + H+ + α-D-mannose 1-phosphate => phosphate + GDP-α-D-mannose  (cytosol)
   Genes: (LF82_0903) or (LF82_0345)

311. GDP-mannose mannosyl hydrolase (GDPMANMANHYDRO-RXN)
   GDP-α-D-mannose + H2O => D-mannose + H+ + GDP  (cytosol)
   Genes: LF82_0903

312. Methionyl-tRNA formyltransferase (METHIONYL-TRNA-FORMYLTRANSFERASE-RXN)
   an N10-formyltetrahydrofolate + an L-methionyl-[initiator tRNAMet] => a tetrahydrofolate + an N-formyl-L-methionyl-[initiator tRNAmet] + H+  (cytosol)
   Genes: LF82_0718

313. Formate hydrogenlyase (MVHMETH-RXN)
   2 H+ + 2 e- => H2  (cytosol)
   Genes: (LF82_1065) or (LF82_1069) or (LF82_1066) or (LF82_1070) or (LF82_1067)

314. N-acylneuraminate-9-phosphatase (N-ACYLNEURAMINATE-9-PHOSPHATASE-RXN)
   an N-acyl-neuraminate 9-phosphate + H2O => an N-acyl-neuraminate + phosphate  (cytosol)
   Genes: LF82_1152

315. N-methyl-L-amino-acid oxidase (N-METHYL-L-AMINO-ACID-OXIDASE-RXN)
   an Nα-methyl L-amino acid + dioxygen + H2O => an L-amino acid + hydrogen peroxide + formaldehyde  (cytosol)
   Genes: LF82_2154

316. L-amino acid racemase (AMINO-ACID-RACEMASE-RXN)
   an L-amino acid <=> a D-amino acid  (cytosol)
   Genes: (LF82_3192) or (LF82_3290)

317. FMN reductase (NADPH-DEHYDROGENASE-FLAVIN-RXN)
   2 H+ + riboflavin + NADPH => reduced riboflavin + NADP+  (cytosol)
   Genes: (LF82_3379) or (LF82_2812) or (LF82_2192) or (LF82_2054) or (LF82_0736)

318. ATP phosphohydrolase (protein-secreting) (NUCLEOSIDE-TRIPHOSPHATASE-RXN)
   H2O + a nucleoside triphosphate => phosphate + a nucleoside diphosphate + H+  (cytosol)
   Genes: (LF82_0592) or (LF82_1828)

319. Polyribonucleotide nucleotidyltransferase (2.7.7.8-RXN)
   a single-stranded RNA + phosphate <=> a single-stranded RNA + a nucleoside diphosphate  (cytosol)
   Genes: (LF82_0667) or (LF82_1678)

320. ribonuclease PH (TRNA-NUCLEOTIDYLTRANSFERASE-RXN)
   a ribonucleic acid + phosphate <=> a ribonucleic acid + a nucleoside diphosphate  (cytosol)
   Genes: LF82_1921

321. DNA-directed RNA polymerase beta (DNA-DIRECTED-RNA-POLYMERASE-RXN)
   a nucleoside triphosphate + a ribonucleic acid <=> diphosphate + a ribonucleic acid  (cytosol)
   Genes: (LF82_1958) or (LF82_1966) or (LF82_1959) or (LF82_1960) or (LF82_3444) or (LF82_608) or (LF82_3319) or (LF82_3732)

322. Poly(A) polymerase (POLYNUCLEOTIDE-ADENYLYLTRANSFERASE-RXN)
   ATP + a ribonucleic acid => diphosphate + a ribonucleic acid  (cytosol)
   Genes: LF82_1603

323. RXN0-4223
   a ribonucleic acid + H2O => a nucleoside 5'-monophosphate  (cytosol)
   Genes: LF82_1917

324. nucleoside-triphosphate diphosphatase (NUCLEOTIDE-PYROPHOSPHATASE-RXN)
   a nucleoside triphosphate + H2O => a nucleoside 5'-monophosphate + diphosphate + H+  (cytosol)
   Genes: LF82_1282

325. Fumarate hydratase class I, aerobic (OXALOACETATE-TAUTOMERASE-RXN)
   enol-oxaloacetate => oxaloacetate  (cytosol)
   Genes: LF82_0776

326. Trigger factor (PEPTIDYLPROLYL-ISOMERASE-RXN)
   a [protein]-L-proline (ω = 180) <=> a [protein]-L-proline (ω = 0)  (cytosol)
   Genes: (LF82_1705) or (LF82_0674) or (LF82_2268) or (LF82_2140) or (LF82_1704) or (LF82_0673) or (LF82_0675) or (LF82_1703) or (LF82_2209) or (LF82_1706)

327. Japanese radish peroxidase (PEROXID-RXN)
   2 a phenolic donor + hydrogen peroxide => 2 a phenoxyl radical of a phenolic donor + 2 H2O  (cytosol)
   Genes: (LF82_0209) or (LF82_1137)

328. Phenylpyruvate keto-enol-isomerase (PHENYLPYRUVATE-TAUTOMERASE-RXN)
   3-phenyl-2-oxopropanoate <=> enol-phenylpyruvate  (cytosol)

329. Phosphoserine phosphatase (PSERPHOSPHA-RXN)
   L(or D)-O-phosphoserine + H2O + H+ => serine + phosphate  (cytosol)
   Genes: (LF82_2116) or (LF82_0821) or (LF82_3364)

330. ANase (PURINE-NUCLEOSIDASE-RXN)
   H2O + a purine ribonucleoside => D-ribofuranose + a purine base  (cytosol)
   Genes: (LF82_1885) or (LF82_1884)

331. RXN-14882
   aldehydo-D-ribose <=> D-ribofuranose  (cytosol)

332. Pyrazinamidase/nicotinamidase (PYRAZIN-RXN)
   pyrazinamide + H2O => ammonium + pyrazine-2-carboxylate  (cytosol)
   Genes: (LF82_1676) or (LF82_2598) or (LF82_3458) or (LF82_2506) or (LF82_3214) or (LF82_0083) or (LF82_0937) or (LF82_2679)